One subsystem of Gut microbiome atlas model msp_0856, a genome-scale metabolic model of [Clostridium] sp. 28 17 & CAG:470 (metagenomic species pangenome msp_0856): 3 reactions.
The model file names no subsystems; reactions are grouped by the subsystem or pathway that their identifiers have in BiGG, VMH, KEGG or MetaCyc, so a group may be only a fragment of its pathway.

reaction | equation | compartment | EC | gene rule | PMID
ATP:5-fluorouridine 5'-phosphotransferase | ATP + 5-Fluorouridine <=> ADP + 5-Fluorouridine monophosphate | cytosol | 2.7.1.48 | - | -
6-thioinosine 5'-monophosphate:NAD+ oxidoreductase | H2O + NAD + 6-Thioinosine 5'-monophosphate <=> NADH + H+ + 6-Thioxanthine 5'-monophosphate | cytosol | 1.1.1.205 | - | -
6-thioxanthine 5'-monophosphate:L-glutamine amido-ligase | PPi + AMP + L-Glutamate + H+ + 6-Thioguanosine monophosphate => H2O + ATP + L-Glutamine + 6-Thioxanthine 5'-monophosphate | cytosol | 6.3.5.2 | - | -

Subsystem: Drug metabolism - other enzymes